One subsystem of iCEL1314 (Mouse-GEM), a genome-scale metabolic model of an organism that the file does not name: 27 reactions and 45 genes.

1. RC00959, EC 5.4.2.2
   D-Glucose 1-phosphate <-> alpha-D-Glucose 6-phosphate  (cytosol)
   Genes: R05F9.6 or Y43F4B.5

2. RC02740, EC 5.3.1.9
   alpha-D-Glucose 6-phosphate <-> D-Fructose 6-phosphate  (cytosol)
   Genes: gpi-1

3. RC03321, EC 5.3.1.9
   beta-D-glucose 6-phosphate <-> D-Fructose 6-phosphate  (cytosol)
   Genes: gpi-1

4. RC04779, EC 2.7.1.11
   D-Fructose 6-phosphate + ATP -> H+ + ADP + D-Fructose 1,6-bisphosphate  (cytosol)
   Genes: pfk-1.2 or pfk-1.1

5. RC01070, EC 4.1.2.13
   D-Fructose 1,6-bisphosphate <-> Dihydroxyacetone phosphate + Glyceraldehyde 3-phosphate  (cytosol)
   Genes: aldo-2 or aldo-1

6. RC01015, EC 5.3.1.1
   Glyceraldehyde 3-phosphate <-> Dihydroxyacetone phosphate  (cytosol)
   Genes: tpi-1

7. RC01061, EC 1.2.1.12
   NAD+ + Phosphate + Glyceraldehyde 3-phosphate <-> H+ + NADH + 3-Phospho-D-glyceroyl phosphate  (cytosol)
   Genes: gpd-4 or gpd-3 or gpd-2 or gpd-1

8. RC01512, EC 2.7.2.3
   ATP + 3-Phospho-D-glycerate <-> ADP + 3-Phospho-D-glyceroyl phosphate  (cytosol)
   Genes: pgk-1

9. RC04780, EC 3.1.3.11
   H2O + D-Fructose 1,6-bisphosphate -> D-Fructose 6-phosphate + Phosphate  (cytosol)
   Genes: fbp-1

10. RC02739, EC 5.3.1.9
   alpha-D-Glucose 6-phosphate <-> beta-D-glucose 6-phosphate  (cytosol)
   Genes: gpi-1

11. RC01786, EC 2.7.1.1
   ATP + alpha-D-Glucose -> H+ + ADP + alpha-D-Glucose 6-phosphate  (cytosol)
   Genes: hxk-1 or hxk-2 or hxk-3

12. RC09085, EC 2.7.1.147
   ADP + alpha-D-Glucose -> H+ + AMP + alpha-D-Glucose 6-phosphate  (cytosol)
   Genes: C50D2.7

13. RC01602, EC 5.1.3.3
   alpha-D-Glucose <-> beta-D-Glucose  (cytosol)
   Genes: C01B4.6 or Y19D10A.16

14. RC01600, EC 2.7.1.1
   ATP + beta-D-Glucose -> H+ + ADP + beta-D-glucose 6-phosphate  (cytosol)
   Genes: hxk-1 or hxk-2 or hxk-3

15. RC09086, EC 2.7.1.147
   ADP + beta-D-Glucose -> H+ + AMP + beta-D-glucose 6-phosphate  (cytosol)
   Genes: C50D2.7

16. RC01518, EC 5.4.2.12
   D-Glycerate 2-phosphate <-> 3-Phospho-D-glycerate  (cytosol)
   Genes: ipgm-1

17. RC00658, EC 4.2.1.11
   D-Glycerate 2-phosphate <-> H2O + Phosphoenolpyruvate  (cytosol)
   Genes: enol-1

18. RC00431, EC 4.1.1.32
   Oxaloacetate + GTP <-> CO2 + GDP + Phosphoenolpyruvate  (cytosol)
   Genes: pck-1 or pck-2 or pck-3

19. RC00200, EC 2.7.1.40
   H+ + ADP + Phosphoenolpyruvate -> Pyruvate + ATP  (cytosol)
   Genes: pyk-1 or pyk-2

20. RC00703, EC 1.1.1.27
   NAD+ + L-Lactate <-> H+ + NADH + Pyruvate  (cytosol)
   Genes: ldh-1

21. RM00209, EC 1.2.4.1, 1.8.1.4, 2.3.1.12
   NAD+ + Pyruvate + CoA -> NADH + CO2 + Acetyl-CoA  (mitochondrion)
   Genes: (pdha-1 and pdhb-1) and (dlat-2 or dlat-1) and dld-1

22. RM00710, EC 1.2.1.3
   NAD+ + H2O + Acetaldehyde -> NADH + 2 H+ + Acetate  (mitochondrion)
   Genes: (alh-1 or alh-2 or alh-4) or alh-9

23. RC00754, EC 1.1.1.1
   NAD+ + Ethanol <-> H+ + NADH + Acetaldehyde  (cytosol)
   Genes: H24K24.3 or (D2063.1 or sodh-1 or sodh-2)

24. RC00711, EC 1.2.1.5
   H2O + NADP+ + Acetaldehyde -> 2 H+ + Acetate + NADPH  (cytosol)
   Genes: alh-5

25. RC00235, EC 6.2.1.1
   ATP + CoA + Acetate -> AMP + Diphosphate + Acetyl-CoA  (cytosol)
   Genes: acs-19

26. RC00710, EC 1.2.1.3
   NAD+ + H2O + Acetaldehyde -> 2 H+ + NADH + Acetate  (cytosol)
   Genes: (alh-2 or alh-4) or (alh-11 or alh-12)

27. RM00711, EC 1.2.1.5
   H2O + NADP+ + Acetaldehyde -> 2 H+ + NADPH + Acetate  (mitochondrion)
   Genes: alh-5

Genes: R05F9.6, Y43F4B.5, gpi-1, hxk-1, hxk-2, hxk-3, C50D2.7, C01B4.6, Y19D10A.16, aldo-2, aldo-1, fbp-1, pfk-1.2, pfk-1.1, tpi-1, gpd-4, gpd-3, gpd-2, gpd-1, pgk-1, ipgm-1, enol-1, pck-1, pck-2, pck-3, pyk-1, pyk-2, pdha-1, pdhb-1, dlat-2, dlat-1, dld-1, ldh-1, alh-5, alh-2, alh-4, alh-11, alh-12, alh-1, alh-9, H24K24.3, D2063.1, sodh-1, sodh-2, acs-19

Subsystem: Glycolysis / Gluconeogenesis